BiGGr 562_51573: Glycerophospholipid metabolism
Organism: Escherichia coli (genome 562.51573)
39 reactions and 11 genes.
The model file names no subsystems; reactions are grouped by the subsystem or pathway that their identifiers have in BiGG, VMH, KEGG or MetaCyc, so a group may be only a fragment of its pathway.

1. Glycerophosphodiester phosphodiesterase (Glycerophosphocholine) (GPDDA1), EC 3.1.4.2, 3.1.4.46
   choline alfoscerate + H2O => choline + sn-glycerol 3-phosphate(2-) + hydron  (cytosol)
   Genes: JMAGHBGH_01082

2. CDP-diacylglycerol synthetase (n-C16:0) (DASYN160), EC 2.7.7.41
   CTP(4-) + hydron + 1,2-dihexadecanoyl-sn-glycerol-3-phosphate(2-) => CDP-dipalmitoyl-sn-glycerol(2-) + diphosphate(3-)  (cytosol)
   Genes: JMAGHBGH_04603

3. CDP-Diacylglycerol pyrophostatase (n-C16:0) (CDAPPA160), EC 3.6.1.26
   CDP-dipalmitoyl-sn-glycerol(2-) + H2O => cytidine 5'-monophosphate(2-) + 2 hydron + 1,2-dihexadecanoyl-sn-glycerol-3-phosphate(2-)  (cytosol)
   Genes: JMAGHBGH_00168

4. aldose reductase (acetol) (ALR4x)
   hydroxyacetone + hydron + NADH(2-) => (R)-propane-1,2-diol + NAD(1-)  (cytosol)
   Genes: JMAGHBGH_00200

5. Phosphatidate phosphatase (n-C16:0) (PAPA160), EC 3.1.3.4
   H2O + 1,2-dihexadecanoyl-sn-glycerol-3-phosphate(2-) => 1,2-dipalmitoyl-sn-glycerol + phosphate  (cytosol)
   Genes: JMAGHBGH_04297

6. diacylglycerol kinase (n-C16:0) (DAGK160), EC 2.7.1.107
   1,2-dipalmitoyl-sn-glycerol + ATP(4-) => ADP(3-) + hydron + 1,2-dihexadecanoyl-sn-glycerol-3-phosphate(2-)  (cytosol)
   Genes: JMAGHBGH_03521

7. Glycerophosphodiester phosphodiesterase (Glycerophosphoinositol) (GPDDA5), EC 3.1.4.44
   1-(sn-glycero-3-O-phosphonato)-1D-myo-inositol + H2O => sn-glycerol 3-phosphate(2-) + hydron + myo-inositol  (cytosol)
   Genes: JMAGHBGH_01082

8. Glycerophosphodiester phosphodiesterase (Glycerophosphocholine) (GPDDA1pp), EC 3.1.4.2, 3.1.4.46
   choline alfoscerate + H2O => choline + sn-glycerol 3-phosphate(2-) + hydron  (periplasm)
   Genes: JMAGHBGH_02335

9. Glycerophosphodiester phosphodiesterase (Glycerophosphoinositol) (GPDDA5pp), EC 3.1.4.44
   1-(sn-glycero-3-O-phosphonato)-1D-myo-inositol + H2O => sn-glycerol 3-phosphate(2-) + hydron + myo-inositol  (periplasm)
   Genes: JMAGHBGH_02335

10. Glycerophosphodiester phosphodiesterase (Glycerophosphoserine) (GPDDA3pp), EC 3.1.4.46
   sn-glycero-3-phosphoserine(1-) + H2O => sn-glycerol 3-phosphate(2-) + hydron + L-serine  (periplasm)
   Genes: JMAGHBGH_02335

11. Glycerophosphodiester phosphodiesterase (Glycerophosphoglycerol) (GPDDA4), EC 3.1.4.46
   sn-glycero-3-phosphoglycerol(1-) + H2O => sn-glycerol 3-phosphate(2-) + glycerol + hydron  (cytosol)
   Genes: JMAGHBGH_01082

12. Lysophospholipase L2 (2-acylglycerophosphoethanolamine, n-C14:0) (LPLIPAL2E140)
   PE(0:0/14:0) + H2O => glycerophosphatidylethanolamine + hydron + tetradecanoate  (cytosol)
   Genes: JMAGHBGH_00681

13. Glycerophosphodiester phosphodiesterase (Glycerophosphoethanolamine) (GPDDA2), EC 3.1.4.2, 3.1.4.46
   glycerophosphatidylethanolamine + H2O => ethanolaminium(1+) + sn-glycerol 3-phosphate(2-) + hydron  (cytosol)
   Genes: JMAGHBGH_01082

14. Phospholipase A1 (phosphatidylethanolamine, n-C16:0) (periplasm) (PLIPA1E160pp), EC 3.1.1.32
   H2O + 1,2-dihexadecanoyl-sn-glycero-3-phosphoethanolamine zwitterion => 2-hexadecanoyl-sn-glycero-3-phosphoethanolamine zwitterion + hydron + hexadecanoate  (periplasm)
   Genes: JMAGHBGH_00677

15. Lysophospholipase L2 (2-acylglycerophosphoethanolamine, n-C18:0) (LPLIPAL2E180), EC 3.1.1.5
   2-octadecanoyl-sn-glycero-3-phosphoethanolamine + H2O => glycerophosphatidylethanolamine + hydron + octadecanoate  (cytosol)
   Genes: JMAGHBGH_00681

16. 2-acyl-glycerophospho-ethanolamine acyltransferase (n-C18:0) (2AGPEAT180), EC 2.3.1.40
   2-octadecanoyl-sn-glycero-3-phosphoethanolamine + ATP(4-) + octadecanoate => adenosine 5'-monophosphate(2-) + 1,2-distearoylphosphatidylethanolamine zwitterion + diphosphate(3-)  (cytosol)
   Genes: JMAGHBGH_04069

17. Phospholipase A1 (phosphatidylethanolamine, n-C18:0) (periplasm) (PLIPA1E180pp), EC 3.1.1.32
   H2O + 1,2-distearoylphosphatidylethanolamine zwitterion => 2-octadecanoyl-sn-glycero-3-phosphoethanolamine + hydron + octadecanoate  (periplasm)
   Genes: JMAGHBGH_00677

18. Phosphatidate phosphatase (periplasmic, n-C14:0) (PAPA140pp)
   H2O + 1,2-dimyrsitoylphosphatidate(2-) => 1,2 ditetradecanoylglycerol + phosphate  (periplasm)
   Genes: JMAGHBGH_04297

19. Phosphatidate phosphatase (periplasmic, n-C16:0) (PAPA160pp), EC 3.1.3.4
   H2O + 1,2-dihexadecanoyl-sn-glycerol-3-phosphate(2-) => 1,2-dipalmitoyl-sn-glycerol + phosphate  (periplasm)
   Genes: JMAGHBGH_04297

20. Glycerophosphodiester phosphodiesterase (Glycerophosphoserine) (GPDDA3), EC 3.1.4.46
   sn-glycero-3-phosphoserine(1-) + H2O => sn-glycerol 3-phosphate(2-) + hydron + L-serine  (cytosol)
   Genes: JMAGHBGH_01082

21. Lysophospholipase L1 (2-acylglycerophosphoglycerol, n-C18:0) (periplasm) (LPLIPAL1G180pp)
   1-octadecanoyl-sn-glycero-3-phospho-(1'-sn-glycerol)(1-) + H2O => sn-glycero-3-phosphoglycerol(1-) + hydron + octadecanoate  (periplasm)
   Genes: JMAGHBGH_04734

22. Glycerophosphodiester phosphodiesterase (Glycerophosphoglycerol) (GPDDA4pp), EC 3.1.4.46
   sn-glycero-3-phosphoglycerol(1-) + H2O => sn-glycerol 3-phosphate(2-) + glycerol + hydron  (periplasm)
   Genes: JMAGHBGH_02335

23. Lysophospholipase L1 (2-acylglycerophosphoglycerol, n-C16:0) (periplasm) (LPLIPAL1G160pp)
   1-hexadecanoyl-sn-glycero-3-phospho-(1'-sn-glycerol)(1-) + H2O => sn-glycero-3-phosphoglycerol(1-) + hydron + hexadecanoate  (periplasm)
   Genes: JMAGHBGH_04734

24. Phospholipase A2 (phosphatidylethanolamine, n-C16:0) (periplasm) (PLIPA2E160pp)
   H2O + 1,2-dihexadecanoyl-sn-glycero-3-phosphoethanolamine zwitterion => 1-hexadecanoyl-sn-glycero-3-phosphoethanolamine zwitterion + hydron + hexadecanoate  (periplasm)
   Genes: JMAGHBGH_00677

25. Lysophospholipase L1 (2-acylglycerophosphoethanolamine, n-C16:0) (periplasm) (LPLIPAL1E160pp)
   1-hexadecanoyl-sn-glycero-3-phosphoethanolamine zwitterion + H2O => glycerophosphatidylethanolamine + hydron + hexadecanoate  (periplasm)
   Genes: JMAGHBGH_04734

26. Glycerophosphodiester phosphodiesterase (Glycerophosphoethanolamine) (GPDDA2pp), EC 3.1.4.2, 3.1.4.46
   glycerophosphatidylethanolamine + H2O => ethanolaminium(1+) + sn-glycerol 3-phosphate(2-) + hydron  (periplasm)
   Genes: JMAGHBGH_02335

27. Lysophospholipase L1 (2-acylglycerophosphotidate, n-C18:0) (periplasm) (LPLIPAL1A180pp), EC 3.1.1.5
   1-stearoyl-sn-glycero-3-phosphate(2-) + H2O => sn-glycerol 3-phosphate(2-) + hydron + octadecanoate  (periplasm)
   Genes: JMAGHBGH_04734

28. Lysophospholipase L1 (2-acylglycerophosphoethanolamine, n-C14:0) (periplasm) (LPLIPAL1E140pp)
   1-myristoyl-sn-glycero-3-phosphoethanolamine zwitterion + H2O => glycerophosphatidylethanolamine + hydron + tetradecanoate  (periplasm)
   Genes: JMAGHBGH_04734

29. Lysophospholipase L1 (2-acylglycerophosphoglycerol, n-C14:0) (periplasm) (LPLIPAL1G140pp)
   1-tetradecanoyl-sn-glycero-3-phospho-(1'-sn-glycerol)(1-) + H2O => sn-glycero-3-phosphoglycerol(1-) + hydron + tetradecanoate  (periplasm)
   Genes: JMAGHBGH_04734

30. Lysophospholipase L2 (2-acylglycerophosphoethanolamine, n-C16:0) (LPLIPAL2E160), EC 3.1.1.5
   2-hexadecanoyl-sn-glycero-3-phosphoethanolamine zwitterion + H2O => glycerophosphatidylethanolamine + hydron + hexadecanoate  (cytosol)
   Genes: JMAGHBGH_00681

31. 2-acyl-glycerophospho-ethanolamine acyltransferase (n-C16:0) (2AGPEAT160), EC 2.3.1.40
   2-hexadecanoyl-sn-glycero-3-phosphoethanolamine zwitterion + ATP(4-) + hexadecanoate => adenosine 5'-monophosphate(2-) + 1,2-dihexadecanoyl-sn-glycero-3-phosphoethanolamine zwitterion + diphosphate(3-)  (cytosol)
   Genes: JMAGHBGH_04069

32. Phospholipase A2 (phosphatidate, n-C16:0) (periplasm) (PLIPA2A160pp), EC 3.1.1.4
   H2O + 1,2-dihexadecanoyl-sn-glycerol-3-phosphate(2-) => 1-palmitoyl-sn-glycerol 3-phosphate(2-) + hydron + hexadecanoate  (periplasm)
   Genes: JMAGHBGH_00677

33. Lysophospholipase L1 (2-acylglycerophosphotidate, n-C16:0) (periplasm) (LPLIPAL1A160pp), EC 3.1.1.5
   1-palmitoyl-sn-glycerol 3-phosphate(2-) + H2O => sn-glycerol 3-phosphate(2-) + hydron + hexadecanoate  (periplasm)
   Genes: JMAGHBGH_04734

34. Lysophospholipase L1 (2-acylglycerophosphotidate, n-C12:0) (periplasm) (LPLIPAL1A120pp), EC 3.1.1.5
   1-lauroyl-sn-glycerol 3-phosphate(2-) + H2O => dodecanoate + sn-glycerol 3-phosphate(2-) + hydron  (periplasm)
   Genes: JMAGHBGH_04734

35. Lysophospholipase L1 (2-acylglycerophosphoethanolamine, n-C12:0) (periplasm) (LPLIPAL1E120pp)
   PE(12:0/0:0) + H2O => dodecanoate + glycerophosphatidylethanolamine + hydron  (periplasm)
   Genes: JMAGHBGH_04734

36. Phospholipase A2 (phosphatidylethanolamine, n-C18:0) (periplasm) (PLIPA2E180pp)
   H2O + 1,2-distearoylphosphatidylethanolamine zwitterion => 1-stearoyl-sn-glycero-3-phosphoethanolamine + hydron + octadecanoate  (periplasm)
   Genes: JMAGHBGH_00677

37. Lysophospholipase L1 (2-acylglycerophosphoethanolamine, n-C18:0) (periplasm) (LPLIPAL1E180pp)
   1-stearoyl-sn-glycero-3-phosphoethanolamine + H2O => glycerophosphatidylethanolamine + hydron + octadecanoate  (periplasm)
   Genes: JMAGHBGH_04734

38. diacylglycerol kinase (n-C14:0) (DAGK140)
   1,2 ditetradecanoylglycerol + ATP(4-) => ADP(3-) + hydron + 1,2-dimyrsitoylphosphatidate(2-)  (cytosol)
   Genes: JMAGHBGH_03521

39. Phosphatidate phosphatase (n-C14:0) (PAPA140)
   H2O + 1,2-dimyrsitoylphosphatidate(2-) => 1,2 ditetradecanoylglycerol + phosphate  (cytosol)
   Genes: JMAGHBGH_04297

Genes: JMAGHBGH_01082, JMAGHBGH_02335, JMAGHBGH_00681, JMAGHBGH_00677, JMAGHBGH_04069, JMAGHBGH_04603, JMAGHBGH_04297, JMAGHBGH_00168, JMAGHBGH_00200, JMAGHBGH_04734, JMAGHBGH_03521